Path2Models BMID000000142565: Terpenoid backbone biosynthesis
Organism: Stanieria cyanosphaera (strain ATCC 29371 / PCC 7437)
19 reactions and 13 genes.
The model assigns no subsystems; reactions are grouped by the KEGG pathway of their KEGG reaction, so a group may be only a fragment of its pathway. Arrows are two-way because the pipeline did not curate directions.

reaction | equation | compartment | EC | gene rule | PMID
Acetyl-CoA:acetyl-CoA C-acetyltransferase | CoA + acetoacetyl-CoA(4-) <-> 2 acetyl-CoA(4-) | intracellular | 2.3.1.16, 2.3.1.9 | Sta7437_4259 | -
1-Deoxy-D-xylulose-5-phosphate pyruvate-lyase (carboxylating) | H(+) + pyruvate + D-glyceraldehyde 3-phosphate <-> CO(2) + 1-deoxy-D-xylulose 5-phosphate(2-) | intracellular | 2.2.1.7 | Sta7437_3224 | -
1-Deoxy-D-xylulose-5-phosphate isomeroreductase | H(+) + NADPH + 1-deoxy-D-xylulose 5-phosphate(2-) <-> 2-C-methyl-D-erythritol 4-phosphate(2-) + NADP(+) | intracellular | 1.1.1.267 | Sta7437_1236 | -
CTP: 2-C-Methyl-D-erythritol 4-phosphate cytidylyltransferase | H(+) + diphosphate(3-) + 4-CDP-2-C-methyl-D-erythritol(2-) <-> H(+) + 2-C-methyl-D-erythritol 4-phosphate(2-) + CTP(3-) | intracellular | 2.7.7.60 | Sta7437_2032 | -
dimethyallyl diphosphate:NADP+ oxidoreductase | Dimethylallyl diphosphate + H2O + NADP(+) <-> H(+) + NADPH + 1-hydroxy-2-methyl-2-(E)-butenyl 4-diphosphate | intracellular | 1.17.1.2 | Sta7437_2316 | -
(E)-4-hydroxy-3-methylbut-2-en-1-yl-diphosphate:oxidized ferredoxin oxidoreductase (hydrating) | H(+) + 2-C-methyl-D-erythritol 2,4-cyclic diphosphate(2-) + 2 reduced ferredoxin <-> 2 oxidized ferredoxin + H2O + 1-hydroxy-2-methyl-2-(E)-butenyl 4-diphosphate | intracellular | 1.17.7.1 | Sta7437_2140 | -
R08210 | Dimethylallyl diphosphate + H2O + NAD(+) <-> H(+) + NADH(2-) + 1-hydroxy-2-methyl-2-(E)-butenyl 4-diphosphate | intracellular | 1.17.1.2 | Sta7437_2316 | -
isopentenyl-diphosphate:NAD(P)+ oxidoreductase | H2O + NADP(+) + Isopentenyl diphosphate <-> H(+) + NADPH + 1-hydroxy-2-methyl-2-(E)-butenyl 4-diphosphate | intracellular | 1.17.1.2 | Sta7437_2316 | -
isopentenyl-diphosphate:NAD+ oxidoreductase | H2O + NAD(+) + Isopentenyl diphosphate <-> H(+) + NADH(2-) + 1-hydroxy-2-methyl-2-(E)-butenyl 4-diphosphate | intracellular | 1.17.1.2 | Sta7437_2316 | -
geranylgeranyl reductase | H(+) + Geranylgeranyl diphosphate + 3 NADPH <-> 3 NADP(+) + Phytyl diphosphate | intracellular | 1.3.1.83 | Sta7437_1400 | -
ATP:4-(Cytidine 5'-diphospho)-2-C-methyl-D-erythritol 2-phosphotransferase | H(+) + 4-CDP-2-C-methyl-D-erythritol 2-phosphate + ADP <-> 4-CDP-2-C-methyl-D-erythritol(2-) + ATP | intracellular | 2.7.1.148 | Sta7437_3136 | -
2-Phospho-4-(cytidine 5'-diphospho)-2-C-methyl-D-erythritol CMP-lyase (cyclizing) | 4-CDP-2-C-methyl-D-erythritol 2-phosphate <-> 2-C-methyl-D-erythritol 2,4-cyclic diphosphate(2-) + CMP | intracellular | 4.6.1.12 | Sta7437_1926 | -
Isopentenyl-diphosphate delta3-delta2-isomerase | Dimethylallyl diphosphate <-> Isopentenyl diphosphate | intracellular | 5.3.3.2 | Sta7437_1848 | -
GPPSYN-RXN | Dimethylallyl diphosphate + Isopentenyl diphosphate <-> Geranyl diphosphate + diphosphate(3-) | intracellular | 2.5.1.1, 2.5.1.10, 2.5.1.29 | Sta7437_3431 | -
Geranyl-diphosphate:isopentenyl-diphosphate geranyltrans-transferase | Geranyl diphosphate + Isopentenyl diphosphate <-> diphosphate(3-) + Farnesyl diphosphate | intracellular | 2.5.1.1, 2.5.1.10, 2.5.1.29 | Sta7437_3431 | -
(2E,6E)-farnesyl-diphosphate:isopentenyl-diphosphate cistransferase (adding 8 isopentenyl units) | Farnesyl diphosphate + 8 Isopentenyl diphosphate <-> 8 diphosphate(3-) + Undecaprenyl diphosphate | intracellular | 2.5.1.31 | Sta7437_3202 | -
trans,trans-Farnesyl-diphosphate:isopentenyl-diphosphate farnesyltranstransferase | Farnesyl diphosphate + Isopentenyl diphosphate <-> diphosphate(3-) + Geranylgeranyl diphosphate | intracellular | 2.5.1.29 | Sta7437_3431 | -
geranylgeranyl-diphosphate:isopentenyl-diphosphate transtransferase (adding 5 isopentenyl units) | H(+) + Geranylgeranyl diphosphate + 5 Isopentenyl diphosphate <-> 5 diphosphate(3-) + Solanesyl diphosphate | intracellular | 2.5.1.85 | Sta7437_0631 | -
geranyl-diphosphate:isopentenyl-diphosphate transtransferase (adding 7 isopentenyl units) | H(+) + Geranyl diphosphate + 7 Isopentenyl diphosphate <-> 7 diphosphate(3-) + Solanesyl diphosphate | intracellular | 2.5.1.84 | Sta7437_0631 | -